2702.489 (emmamglass/bacterialvaginosis_interactions): Pyrimidine metabolism
Organism: Gardnerella vaginalis
34 reactions and 35 genes.
The model file names no subsystems; reactions are grouped by the subsystem or pathway that their identifiers have in BiGG, VMH, KEGG or MetaCyc, so a group may be only a fragment of its pathway.
Gene identifiers with a prefix, such as gvh:HMPREF9231_0805, appear to be sequence matches in KEGG and can belong to other species.

1. ODCase, EC 4.1.1.23
   Orotidylic acid + H+ => CO2 + UMP  (cytosol)
   Genes: gvh:HMPREF9231_0805 or gvg:HMPREF0421_20750

2. Ump Kinase, EC 2.7.4.14, 2.7.4.22, 2.7.4.4
   ATP + H+ + UMP <=> ADP + UDP  (cytosol)
   Genes: oek:FFI11_013145 or gvg:HMPREF0421_20809

3. Rxnqt-4150, EC 3.1.3.5
   H2O + UMP => Phosphate + Uridine  (cytosol)
   Genes: bih:BIP78_1623

4. Uridine:Phosphate Alpha-D-Ribosyltransferase, EC 2.4.2.2, 2.4.2.3
   Uridine + Phosphate <=> Uracil + Ribose 1-phosphate  (cytosol)
   Genes: psyt:DSAG12_03462

5. deoxyuridine:orthophosphate 2-deoxy-D-ribosyltransferase, EC 2.4.2.1, 2.4.2.23, 2.4.2.3
   Deoxyuridine + Phosphate <=> Uracil + deoxyribose-1-phosphate  (cytosol)
   Genes: psyt:DSAG12_03462

6. UMP diphosphorylase, EC 2.4.2.9
   Uracil + PRPP => PPi + H+ + UMP  (cytosol)
   Genes: gvg:HMPREF0421_20089

7. dUTP:uridine 5'-phosphotransferase, EC 2.7.1.48
   Uridine + dUTP <=> H+ + UMP + dUDP  (cytosol)

8. dTTP:uridine 5'-phosphotransferase, EC 2.7.1.48
   Uridine + TTP <=> H+ + UMP + dTDP  (cytosol)

9. Thymidylate Kinase, EC 2.7.4.12, 2.7.4.13, 2.7.4.9
   ATP + H+ + dTMP <=> dTDP + ADP  (cytosol)
   Genes: gvh:HMPREF9231_1283

10. 2'-Deoxyuridine 5'-diphosphate:oxidized-thioredoxin, EC 1.17.4.1
   UDP + trdrd <=> dUDP + trdox + H2O  (cytosol)
   Genes: jpo:G7058_09485 or gvh:HMPREF9231_0189 or gva:HMPREF0424_0176 or mev:Metev_0772

11. ATP:dUMP phosphotransferase, EC 2.7.4.4, 2.7.4.9
   ATP + H+ + dUMP <=> ADP + dUDP  (cytosol)
   Genes: gvh:HMPREF9231_1283

12. 2'-Deoxycytidine diphosphate:oxidized-thioredoxin 2'-oxidoreductase, EC 1.17.4.1
   CDP + trdrd <=> dCDP + H2O + trdox  (cytosol)
   Genes: jpo:G7058_09485 or gvh:HMPREF9231_0189 or gva:HMPREF0424_0176 or mev:Metev_0772

13. Cytidylate Kinase, EC 2.7.4.14, 2.7.4.25
   dCMP + ATP + H+ <=> ADP + dCDP  (cytosol)
   Genes: oek:FFI11_013145

14. Thioredoxin Reductase (Nadph), EC 1.6.4.5, 1.8.1.9
   NADPH + H+ + trdox <=> NADP + trdrd  (cytosol)
   Genes: psyh:D0S48_18060 or tsm:ASU32_13775 or gvg:HMPREF0421_20118 or cmr:Cycma_1744

15. OPRT, EC 2.4.2.10
   PPi + H+ + Orotidylic acid <=> PRPP + Orotate  (cytosol)
   Genes: gva:HMPREF0424_0921 or bla:BLA_0674

16. (S)-dihydroorotate:quinone oxidoreductase, EC 1.3.5.2
   S-Dihydroorotate + Chinone <=> Quinol + Orotate  (cytosol)
   Genes: gvh:HMPREF9231_1161

17. (S)-Dihydroorotate:Nad+ Oxidoreductase, EC 1.3.1.14, 1.3.3.2
   NAD + S-Dihydroorotate <=> NADH + H+ + Orotate  (cytosol)
   Genes: tsu:Tresu_2513 or gvg:HMPREF0421_20752

18. Cytidylate Kinase, EC 2.7.4.14, 2.7.4.25
   ATP + CMP + H+ <=> ADP + CDP  (cytosol)
   Genes: oek:FFI11_013145

19. CARBPSYN-RXN, EC 6.3.5.5
   H2O + 2 ATP + L-Glutamine + H2CO3 => Carbamoylphosphate + 2 ADP + Phosphate + L-Glutamate + 2 H+  (cytosol)
   Genes: gvg:HMPREF0421_20758 or haxi:HAALTHF_04080n or gvg:HMPREF0421_20757

20. ASPCARBTRANS-RXN, EC 2.1.3.2
   L-Aspartate + Carbamoylphosphate => N-Carbamoyl-L-aspartate + Phosphate + H+  (cytosol)
   Genes: gvg:HMPREF0421_20748

21. Dihydroorotase, EC 3.5.2.3
   H+ + N-Carbamoyl-L-aspartate <=> H2O + S-Dihydroorotate  (cytosol)
   Genes: gvg:HMPREF0421_20749

22. ATP:pseudouridine 5'-phosphotransferase, EC 2.7.1.83
   Pseudouridine + ATP <=> Pseudouridine 5'-phosphate + ADP + H+  (cytosol)
   Genes: gvg:HMPREF0421_21148

23. P1,P4-Bis(5'-Uridyl)-Tetraphosphate Uridylohydrolase, EC 3.6.1.17
   UppppU + H2O => UTP + H+ + UMP  (cytosol)
   Genes: pas:Pars_2202

24. CTP synthase, EC 6.3.4.2
   H2O + ATP + L-Glutamine + UTP => CTP + ADP + Phosphate + L-Glutamate + 2 H+  (cytosol)
   Genes: gvg:HMPREF0421_21084

25. CTP aminohydrolase, EC 3.5.4.13
   H2O + CTP + H+ <=> NH3 + UTP  (cytosol)
   Genes: gvh:HMPREF9231_0072

26. Utp:Ammonia Ligase (Adp-Forming), EC 6.3.4.2
   ATP + NH3 + UTP => ADP + Phosphate + CTP + 2 H+  (cytosol)
   Genes: gvg:HMPREF0421_21084

27. Dctp Deaminase, EC 3.5.4.13
   dCTP + H2O + H+ <=> NH3 + dUTP  (cytosol)
   Genes: gvh:HMPREF9231_0072

28. Dutp Pyrophosphatase, EC 3.6.1.19, 3.6.1.23
   dUTP + H2O => dUMP + PPi + 2 H+  (cytosol)
   Genes: cst:CLOST_0588 or gvh:HMPREF9231_1158 or gvg:HMPREF0421_20624

29. 5,10-Methylenetetrahydrofolate:dUMP C-methyltransferase, EC 2.1.1.45
   5-10-Methylenetetrahydrofolate + dUMP => dTMP + Dihydrofolate  (cytosol)
   Genes: gvg:HMPREF0421_20547

30. 5'-nucleotidase (dTMP), EC 3.1.3.35, 3.1.3.5
   H2O + dTMP => Thymidine + Phosphate  (cytosol)
   Genes: bih:BIP78_1623

31. 5'-Nucleotidase (Dump), EC 3.1.3.5
   H2O + dUMP => Phosphate + Deoxyuridine  (cytosol)
   Genes: bih:BIP78_1623

32. 5'-Nucleotidase (Dcmp), EC 3.1.3.-, 3.1.3.5
   H2O + dCMP => Deoxycytidine + Phosphate  (cytosol)
   Genes: bih:BIP78_1623

33. Cytidine-5'-Monophosphate Phosphohydrolase, EC 3.1.3.5, 3.1.3.91
   H2O + CMP => Cytidine + Phosphate  (cytosol)
   Genes: bih:BIP78_1623

34. Cytidine-5'-Monophosphate Phosphoribohydrolase, EC 3.2.2.10
   H2O + CMP <=> Cytosine + alpha-D-Ribose 5-phosphate  (cytosol)
   Genes: prag:EKN56_03970

Genes: gvh:HMPREF9231_0805, gvg:HMPREF0421_20750, jpo:G7058_09485, gvh:HMPREF9231_0189, gva:HMPREF0424_0176, mev:Metev_0772, gva:HMPREF0424_0921, bla:BLA_0674, oek:FFI11_013145, gvg:HMPREF0421_20809, gvg:HMPREF0421_20758, haxi:HAALTHF_04080n, gvg:HMPREF0421_20757, psyh:D0S48_18060, tsm:ASU32_13775, gvg:HMPREF0421_20118, cmr:Cycma_1744, gvg:HMPREF0421_21148, psyt:DSAG12_03462, gvh:HMPREF9231_1161, tsu:Tresu_2513, gvg:HMPREF0421_20752, cst:CLOST_0588, gvh:HMPREF9231_1158, gvg:HMPREF0421_20624, gvg:HMPREF0421_21084, gvg:HMPREF0421_20547, pas:Pars_2202, gvg:HMPREF0421_20748, gvh:HMPREF9231_1283, gvh:HMPREF9231_0072, gvg:HMPREF0421_20749, bih:BIP78_1623, prag:EKN56_03970, gvg:HMPREF0421_20089